Vancomycin resistance - Yersinia pestis D182038
KEGG pathway ypx01502
Organism: Yersinia pestis D182038 (Prokaryotes > Bacteria > Enterobacteria > Yersinia)
Projected from a reference pathway through KEGG orthologs, so not all of it need apply to this organism.
Class: Human Diseases > Drug resistance: antimicrobial

Vancomycin (VCM) is a glycopeptide antibiotic agent that inhibits the synthesis of peptidolgycan in the production of bacterial cell walls. It is active in most Gram-positive bacteria and acts by binding to the D-Ala-D-Ala C-terminus of pentapeptide, thus blocking the addition of subunits to the peptidoglycan backbone. The resistance to VCM was first described among enterococci in the late 1980s in Europe. Subsequently, vancomycin-resistant enteococci (VRE) have been observed in many countries. The genes encoding resistance are carried on plasmids that can tranfer themselves from cell to cell and on tranponsons that can jump from plamids to the chromosome. Up to now, at least six resistance operon types are characterized, namely VanA, VanB, VanC, VanD, VanE and VanG. The VanA and VanB operons are detected on plasmids or in the chromosome, whereas the rest are found in the chromosome. In addition, Streptomyces, which is non-pathogenic, non-glycopeptide-producing actinomycete, also shows high-level resistance to VCM. In Streptomyces, novel genes (vanK and vanJ) are characterized with no counterparts found in the resistance clusters of pathogenic bacteria. The expression of vancomycin resistance pathway is induced by the VanS-VanR two component system, and D-Ala-D-Lac or D-Ala-D-Ser dipsipeptides are formed in place of D-Ala-D-Ala dipeptide. Thus, VCM cannot bind to pentadepsipeptide[D-Lac] or pentadepsipeptide[D-Ser]. The D-Ala-D-Lac variation shows high levels of resistance to VCM, especially in VanA type, wheras the D-Ala-D-Ser variation shows low levels of resistance. The modified pepidoglycan can interact with cross-linking enzymes (PBPs), thus cell wall is successfully formed.

Genes:
ddl (YPD8_0489): D-alanylalanine synthetase [K01921; EC 6.3.2.4]
alr (YPD8_0282): alanine racemase [K01775; EC 5.1.1.1]
murF (YPD8_0483): UDP-N-acetylmuramoylalanyl-D-glutamyl-2,6-diamino pimelate--D-alanyl-D-alanyl ligase [K01929; EC 6.3.2.10]
mraY (YPD8_0484): phospho-N-acetylmuramoyl-pentapeptide-transferase [K01000; EC 2.7.8.13]
YPD8_0487: UDP-N-acetylglucosamine:N-acetylmuramyl-(pentapeptide) pyrophosphoryl-undecaprenol N-acetylglucosamine transferase [K02563; EC 2.4.1.227]
